SRR9275342.asm1 (Gibbons-Lab/2021_microbiome_course_data): Amino Acid Metabolism
Organism: an organism or community that the file does not name
41 reactions and 24 genes.
The model file names no subsystems; reactions are grouped by the subsystem or pathway that their identifiers have in BiGG, VMH, KEGG or MetaCyc, so a group may be only a fragment of its pathway.

1. 2-Acetolactate methylmutase (2ACLMM)
   (S)-2-Acetolactate → 2-Oxo-3-hydroxyisovalerate  (cytosol)
   Genes: k141_30_88

2. (R)-2,3-Dihydroxy-3-methylbutanoate:NADP+ oxidoreductase (KARA4)
   (R)-2,3-Dihydroxy-3-methylbutanoate + Nicotinamide adenine dinucleotide phosphate ⇌ 2-Oxo-3-hydroxyisovalerate + H+ + Nicotinamide adenine dinucleotide phosphate - reduced  (cytosol)
   Genes: k141_30_88

3. 2 methylbutanal dehydrogenase acid forming (2MBALDH)
   2 methylbutyraldehyde + H2O + Nicotinamide adenine dinucleotide ⇌ 2 methyl butanoic acid + 2 H+ + Nicotinamide adenine dinucleotide - reduced  (cytosol)

4. Acetolactate synthase (ACLS_b), EC 2.2.1.6
   (S)-2-Acetolactate + Thiamine diphosphate ⇌ Hydroxy ethyl Thiamin diphosphate + Pyruvate  (cytosol)
   Genes: k141_30_225

5. O3-Acetyl-L-serine acetate-lyase (adding hydrogen sulfide) (ACSERHS)
   O-Acetyl-L-serine + Reduced thioredoxin + Thiosulfate → Acetate + L-Cysteine + Sulfite + Oxidized thioredoxin + H+  (cytosol)
   Genes: k141_30_493

6. Aspartate transaminase (ASPTA4)
   2-Oxoglutarate + L-Cysteine → L-Glutamate + Mercaptopyruvate  (cytosol)
   Genes: k141_30_249

7. Aminopeptidase (AMPEP5)
   Ala L glu L + H2O ⇌ L-Alanine + L-Glutamate  (cytosol)
   Genes: k141_26_9

8. L-alanine dehydrogenase (ALAD_L), EC 1.4.1.1
   L-Alanine + H2O + Nicotinamide adenine dinucleotide → H+ + Nicotinamide adenine dinucleotide - reduced + Ammonium + Pyruvate  (cytosol)
   Genes: k141_30_749

9. Aminopeptidase (AMPEP13)
   Ala L asp L + H2O ⇌ L-Alanine + L-Aspartate  (cytosol)
   Genes: k141_26_9

10. Aminopeptidase (AMPEP14)
   H2O + H+ + Met L ala L C8H16N2O3S ⇌ L-Alanine + L-Methionine  (cytosol)
   Genes: k141_26_9

11. Aminopeptidase (AMPEP10)
   Gly asp L + H2O ⇌ L-Aspartate + Glycine  (cytosol)
   Genes: k141_26_9

12. Argininosuccinate synthase, reversible (ARGSS2)
   L-Aspartate + ATP + L-Citrulline → AMP + N(omega)-(L-Arginino)succinate + Diphosphate + H+  (cytosol)
   Genes: k141_12_148

13. Aminopeptidase (AMPEP1)
   Gly asn L + H2O ⇌ L-Asparagine + Glycine  (cytosol)
   Genes: k141_26_9

14. Aminopeptidase (AMPEP8)
   Gly glu L + H2O ⇌ L-Glutamate + Glycine  (cytosol)
   Genes: k141_26_9

15. Ornithine transacetylase (ORNTAC), EC 2.3.1.35
   N2-Acetyl-L-ornithine + L-Glutamate ⇌ N-Acetyl-L-glutamate + Ornithine  (cytosol)
   Genes: k141_12_153

16. Ornithine carbamoyltransferase (OCBT_2)
   Carbamoyl phosphate + Ornithine ⇌ L-Citrulline + H+ + Phosphate  (cytosol)
   Genes: k141_12_150

17. Aminopeptidase (AMPEP11)
   Gly pro L C7H12N2O3 + H2O → Glycine + H+ + L-Proline  (cytosol)
   Genes: k141_26_9

18. Aminopeptidase (AMPEP15)
   H2O + Proline-histidine-glutamine tripeptide → L-Glutamate + L-Histidine + L-Proline  (cytosol)
   Genes: k141_26_9

19. Aminopeptidase (AMPEP18)
   H2O + Serine-glutamine-glycine tripeptide → L-Glutamate + Glycine + L-Serine  (cytosol)
   Genes: k141_26_9

20. Carbamoyl-phosphate synthase (glutamine-hydrolysing) (CBPS_1)
   2 ATP + L-Glutamine + H2O + Bicarbonate → 2 ADP + Carbamoyl phosphate + L-Glutamate + 2 H+ + Phosphate  (cytosol)
   Genes: k141_30_542 and k141_30_543

21. Chorismate synthase (CHORS_1)
   5-O-(1-Carboxyvinyl)-3-phosphoshikimate → Chorismate + Phosphate  (cytosol)
   Genes: k141_30_728

22. Cystathionine gamma-lyase (CYSGL)
   O-Acetyl-L-serine + L-Homocysteine → Acetate + L-Cystathionine + H+  (cytosol)
   Genes: k141_30_494

23. 3-dehydroquinate synthase (DHQS_2)
   2-Dehydro-3-deoxy-D-arabino-heptonate 7-phosphate → 3-Dehydroquinate + Phosphate  (cytosol)
   Genes: k141_30_729

24. Homoserine kinase (HSK_2)
   ATP + L-Homoserine → ADP + O-Phospho-L-homoserine + H+  (cytosol)
   Genes: k141_33_137

25. 3-isopropylmalate dehydrogenase (IPMD_1)
   3-Carboxy-2-hydroxy-4-methylpentanoate + Nicotinamide adenine dinucleotide → (2S)-2-isopropyl-3-oxosuccinate + H+ + Nicotinamide adenine dinucleotide - reduced  (cytosol)
   Genes: k141_5_21

26. (2S)-2-isopropyl-3-oxosuccinate decarboxylation (spontaneous) (IPMD2)
   (2S)-2-isopropyl-3-oxosuccinate + H+ → 4-Methyl-2-oxopentanoate + CO2  (cytosol)

27. L-Histidinol NAD oxidoreductase (LHISO)
   L-Histidinol + Nicotinamide adenine dinucleotide → H+ + L-Histidinal + Nicotinamide adenine dinucleotide - reduced  (cytosol)
   Genes: k141_26_58

28. L-Histidinal NAD oxidoreductase (LHIST)
   H2O + L-Histidinal + Nicotinamide adenine dinucleotide → 2 H+ + L-Histidine + Nicotinamide adenine dinucleotide - reduced  (cytosol)
   Genes: k141_26_58

29. 5-methyltetrahydropteroyltriglutamate methyltransferase (MHPGLUT2)
   S-Adenosyl-L-homocysteine + H+ + 5 Methyltetrahydropteroyltri L glutamate C25H36N8O12 ⇌ S-Adenosyl-L-methionine + Tetrahydropteroyltri L glutamate C24H34N8O12  (cytosol)
   Genes: k141_30_783

30. Pyridoxal-5-phosphate synthase (PLPS)
   Glyceraldehyde 3-phosphate + L-Glutamine + Alpha-D-Ribose 5-phosphate → L-Glutamate + 3 H2O + H+ + Phosphate + Pyridoxal 5'-phosphate  (cytosol)
   Genes: k141_33_145 and k141_33_146

31. Pyridoxal-5-phosphate synthase (PLPS_1)
   Glyceraldehyde 3-phosphate + L-Glutamine + D-Ribulose 5-phosphate → L-Glutamate + 3 H2O + H+ + Phosphate + Pyridoxal 5'-phosphate  (cytosol)
   Genes: k141_33_145 and k141_33_146

32. Phosphoribosyl-ATP pyrophosphatase (PRATPP_1)
   H2O + 1-(5-Phosphoribosyl)-ATP → Diphosphate + 1-(5-Phosphoribosyl)-AMP + H+  (cytosol)
   Genes: k141_30_814

33. 2 oxobutanoyl coa phosphotransacetylation (PTAILE)
   2-Methylbutanoyl-CoA + Phosphate → 2 methylbutanoyl p + Coenzyme A  (cytosol)
   Genes: k141_30_711

34. 2 methylbutanoyl p acyl kinase (ACKILE)
   2 methylbutanoyl p + ADP → 2 methyl butanoic acid + ATP  (cytosol)
   Genes: k141_30_712

35. Isovaleryl coa phosphotransacetylation (PTALEU)
   Isovaleryl-CoA + Phosphate → Coenzyme A + Isovaleryl phosphate  (cytosol)
   Genes: k141_30_711

36. Isovaleryl p acyl kinase (ACKLEU)
   ADP + Isovaleryl phosphate → 3 methylbutanoic acid + ATP  (cytosol)
   Genes: k141_30_712

37. Isobutyryl phosphotransacetylase (PTAVAL)
   Isobutyryl-CoA + Phosphate → Coenzyme A + Isobutyryl phosphate  (cytosol)
   Genes: k141_30_711

38. Isobutyryl p acyl kinase (ACKVAL)
   ADP + Isobutyryl phosphate → 2 methylpropanoic acid + ATP  (cytosol)
   Genes: k141_30_712

39. 2 methylpropanoic acid transport H symport (2MPAt6)
   2 methylpropanoic acid [cytosol] + H+ [cytosol] ⇌ 2 methylpropanoic acid [extracellular space] + H+ [extracellular space]

40. Phospho-threonine phosphatase (PTHRP)
   H2O + L-Threonine O-3-phosphate ⇌ Phosphate + L-Threonine  (cytosol)
   Genes: k141_30_51

41. Phenylpyruvate oxidation chemical (PHPYROX)
   O2 + Phenylpyruvate → Benzaldehyde + H+ + Oxalate  (cytosol)

Genes: k141_30_88, k141_30_712, k141_30_225, k141_30_493, k141_30_749, k141_26_9, k141_12_148, k141_30_249, k141_30_542, k141_30_543, k141_30_728, k141_30_494, k141_30_729, k141_33_137, k141_5_21, k141_26_58, k141_30_783, k141_12_150, k141_12_153, k141_33_145, k141_33_146, k141_30_814, k141_30_711, k141_30_51